Fatty acid elongation in Bifidobacterium longum subsp. longum (strain BBMN68)
Subsystem of Path2Models BMID000000141387, a genome-scale metabolic model of Bifidobacterium longum subsp. longum (strain BBMN68). It holds 1 reaction and 5 genes.
The model assigns no subsystems; reactions are grouped by the KEGG pathway of their KEGG reaction, so a group may be only a fragment of its pathway. Arrows are two-way because the pipeline did not curate directions.

1. Palmitoyl-CoA hydrolase, EC 3.1.2.2, 3.1.2.22
   H2O + palmitoyl-CoA <=> H(+) + palmitate + CoA  (intracellular)
   Genes: BBMN68_1721 or BBMN68_1028 or BBMN68_1781 or BBMN68_369 or BBMN68_598